# Cardiolipin Biosynthesis CL(15:0/a-17:0/23:0/23:0) (PW306359)

Organism: Mus musculus
Category: Metabolic
Propagated by homology from PW224388

## Description
Cardiolipin (CL) is an important component of the inner mitochondrial membrane where it constitutes about 20% of the total lipid composition. It is essential for the optimal function of numerous enzymes that are involved in mitochondrial energy metabolism (Wikipedia). Cardiolipin biosynthesis occurs mainly in the mitochondria, but there also exists an alternative synthesis route for CDP-diacylglycerol that takes place in the endoplasmic reticulum. This second route may supplement this pathway. All membrane-localized enzymes are coloured dark green in the image. First, dihydroxyacetone phosphate (or glycerone phosphate) from glycolysis is used by the cytosolic enzyme glycerol-3-phosphate dehydrogenase [NAD(+)] to synthesize sn-glycerol 3-phosphate. Second, the mitochondrial outer membrane enzyme glycerol-3-phosphate acyltransferase esterifies an acyl-group to the sn-1 position of sn-glycerol 3-phosphate to form 1-acyl-sn-glycerol 3-phosphate (lysophosphatidic acid or LPA). Third, the enzyme 1-acyl-sn-glycerol-3-phosphate acyltransferase converts LPA into phosphatidic acid (PA or 1,2-diacyl-sn-glycerol 3-phosphate) by esterifying an acyl-group to the sn-2 position of the glycerol backbone. PA is then transferred to the inner mitochondrial membrane to continue cardiolipin synthesis. Fourth, magnesium-dependent phosphatidate cytidylyltransferase catalyzes the conversion of PA into CDP-diacylglycerol. Fifth, CDP-diacylglycerol--glycerol-3-phosphate 3-phosphatidyltransferase synthesizes phosphatidylglycerophosphate (PGP). Sixth, phosphatidylglycerophosphatase and protein-tyrosine phosphatase dephosphorylates PGP to form phosphatidylglycerol (PG). Last, cardiolipin synthase catalyzes the synthesis of cardiolipin by transferring a phosphatidyl group from a second CDP-diacylglycerol to PG. It requires a divalent metal cation cofactor.

## Reactions among these elements
1. Dihydroxyacetone phosphate + NADH => Glycerol 3-phosphate + NAD; catalyst: Glycerol-3-phosphate dehydrogenase [NAD(+)], cytoplasmic (Gpd1)
2. CDP-DG(15:0/15:0) + Glycerol 3-phosphate => PGP(15:0/15:0) + Cytidine monophosphate; catalyst: CDP-diacylglycerol--glycerol-3-phosphate 3-phosphatidyltransferase, mitochondrial

## Proteins
Glycerol-3-phosphate dehydrogenase [NAD(+)], cytoplasmic (Gpd1, P13707); Glycerol-3-phosphate dehydrogenase [NAD(+)], cytoplasmic (Gpd1, Q5DTS5); 1-Acyl-sn-glycerol-3-phosphate acyltransferase epsilon (Agpat5, Q9D1E8); 1-acyl-sn-glycerol-3-phosphate acyltransferase epsilon (Agpat5, Q8CGN6); Phosphatidate cytidylyltransferase 2 (Cds2, Q99L43); Phosphatidate cytidylyltransferase 2 (Cds2, Q6NSU1); CDP-diacylglycerol--glycerol-3-phosphate 3-phosphatidyltransferase, mitochondrial (Pgs1, Q8BHF7); CDP-diacylglycerol--glycerol-3-phosphate 3-phosphatidyltransferase, mitochondrial (Pgs1, Q8R4R7); Phosphatidylglycerophosphatase and protein-tyrosine phosphatase 1 (Ptpmt1, Q66GT5); Phosphatidylglycerophosphatase and protein-tyrosine phosphatase 1 (Ptpmt1, Q9D622); Glycerol-3-phosphate acyltransferase; Cardiolipin synthase

## Genes in the diagram
Gpam, Crls1

## Metabolites
CDP-DG(15:0/15:0); Coenzyme A; Cytidine monophosphate; Cytidine triphosphate; Dihydroxyacetone phosphate; Glycerol 3-phosphate; Hydrogen Ion; LysoPA(15:0/0:0); NAD; NADH; Oleoyl-CoA; PA(15:0/15:0); PG(16:0/16:0); PGP(15:0/15:0); Phosphate; Pyrophosphate; Tetradecanoyl-CoA ; Water